One subsystem of Paracoccus_seperateNitrification_completeMedia (Riemer1818/cattlelyst_models_2021), a genome-scale metabolic model of Paracoccus denitrificans: 9 reactions and 16 genes.
The model file names no subsystems; reactions are grouped by the subsystem or pathway that their identifiers have in BiGG, VMH, KEGG or MetaCyc, so a group may be only a fragment of its pathway.

1. 2S 3R 3 hydroxybutane 1 2 3 tricarboxylate pyruvate lyase succinate forming, EC 4.1.3.30
   Methylisocitrate <-> Pyruvate + Succinate  (cytosol_0)
   Genes: fig|266.10.peg.1895 or fig|266.10.peg.5172

2. Malonyl CoA pyruvate carboxytransferase, EC 2.1.3.1
   Pyruvate + Malonyl-CoA <-> Acetyl-CoA + Oxaloacetate  (cytosol_0)
   Genes: fig|266.10.peg.2326

3. (S)-2-Methyl-3-oxopropanoyl-CoA:pyruvate carboxyltransferase, EC 2.1.3.1
   Pyruvate + D-methylmalonyl-CoA <-> Oxaloacetate + Propionyl-CoA  (cytosol_0)
   Genes: fig|266.10.peg.2326

4. propanoyl CoA oxaloacetate C propanoyltransferase thioester hydrolysing 1 carboxyethyl forming, EC 2.3.3.5, 4.1.3.31
   H2O + Oxaloacetate + Propionyl-CoA -> CoA + H+ + 2-Methylcitrate  (cytosol_0)
   Genes: fig|266.10.peg.1894 or fig|266.10.peg.1876

5. 2-Hydroxybutane-1,2,3-tricarboxylate hydro-lyase, EC 4.2.1.79
   2-Methylcitrate <-> H2O + cis-2-Methylaconitate  (cytosol_0)
   Genes: fig|266.10.peg.1893

6. propanoyl CoA phosphate propanoyltransferase, EC 2.3.1.-, 2.3.1.222, 2.3.1.8
   Phosphate + Propionyl-CoA <-> CoA + Propionyl phosphate  (cytosol_0)
   Genes: fig|266.10.peg.1156 or fig|266.10.peg.901 or fig|266.10.peg.189 or fig|266.10.peg.3408

7. ATP propanoate phosphotransferase, EC 2.7.2.1, 2.7.2.15
   ATP + Propionate <-> ADP + Propionyl phosphate  (cytosol_0)
   Genes: fig|266.10.peg.902

8. 3 oxopropanoate NADP plus oxidoreductase CoA malonylating, EC 1.2.1.-, 1.2.1.18, 1.2.1.75
   NADP + CoA + 3-Oxopropanoate <-> NADPH + H+ + Malonyl-CoA  (cytosol_0)
   Genes: fig|266.10.peg.2539

9. 2-Hydroxybutyrate:NAD+ oxidoreductase, EC 1.1.1.27
   NAD + 2-Hydroxybutyrate <-> NADH + H+ + 2-Oxobutyrate  (cytosol_0)
   Genes: fig|266.10.peg.4847 or fig|266.10.peg.1044 or fig|266.10.peg.702 or fig|266.10.peg.685

Genes: fig|266.10.peg.2326, fig|266.10.peg.1894, fig|266.10.peg.1876, fig|266.10.peg.1895, fig|266.10.peg.5172, fig|266.10.peg.2539, fig|266.10.peg.1156, fig|266.10.peg.901, fig|266.10.peg.189, fig|266.10.peg.3408, fig|266.10.peg.1893, fig|266.10.peg.902, fig|266.10.peg.4847, fig|266.10.peg.1044, fig|266.10.peg.702, fig|266.10.peg.685

Subsystem: Propanoate metabolism